EMBL GEMs Dorea formicigenerans ATCC 27755: Cysteine Metabolism
Organism: Dorea formicigenerans ATCC 27755
8 reactions and 9 genes.
The model file names no subsystems; reactions are grouped by the subsystem or pathway that their identifiers have in BiGG, VMH, KEGG or MetaCyc, so a group may be only a fragment of its pathway.

reaction | equation | compartment | EC | gene rule | PMID
AMPTASECG: Alanyl aminopeptidase (cys-gly) | Cys-Gly + H2O => L-Cysteine + Glycine | cytosol | 3.4.13.18 | NQ560_RS05905 [WP_005331690_1] or NQ560_RS07405 [WP_040015455_1] | -
CYSDSF: Cysteine desulfurase | L-Cysteine => L-Alanine + Sulfur | cytosol | - | NQ560_RS05905 [WP_005331690_1] | -
SADT2: Sulfate adenyltransferase | ATP + GTP + H2O + Sulfate => Adenosine 5'-phosphosulfate + GDP + Phosphate + Diphosphate | cytosol | 2.7.7.4 | tuf [WP_005331928_1] | -
ADSK: Adenylyl-sulfate kinase | Adenosine 5'-phosphosulfate + ATP => ADP + H+ + 3'-Phosphoadenylyl sulfate | cytosol | 2.7.1.25 | NQ560_RS02535 [WP_081445687_1] | -
PAPSR: Phosphoadenylyl-sulfate reductase (thioredoxin) | 3'-Phosphoadenylyl sulfate + Reduced thioredoxin => 2 H+ + Adenosine 3',5'-bisphosphate + Sulfite + Oxidized thioredoxin | cytosol | 1.8.4.8 | NQ560_RS05525 [WP_005330449_1] or trxA [WP_005330538_1] | -
BPNT: 3',5'-bisphosphate nucleotidase | H2O + Adenosine 3',5'-bisphosphate => AMP + Phosphate | cytosol | 3.1.3.7 | - | -
SERAT: Serine O-acetyltransferase | Acetyl-CoA + L-Serine <=> O-Acetyl-L-serine + CoA | cytosol | 2.3.1.30 | cysE [WP_005339233_1] | -
CYSS: Cysteine synthase | O-Acetyl-L-serine + Hydrogen sulfide => Acetate + L-Cysteine + H+ | cytosol | 2.5.1.65 | cysK [WP_005334224_1] or NQ560_RS02830 [WP_040015740_1] | -

Genes: NQ560_RS02535, NQ560_RS05905, NQ560_RS07405, cysK, NQ560_RS02830, NQ560_RS05525, trxA, tuf, cysE